META-1 (Salb-GEM): GABA shunt
Organism: Streptomyces albus J1074
3 reactions and 4 genes.

- L-glutamate + H+ => 4-aminobutanoate + CO2 in the system. glutamate decarboxylase B;glutamate decarboxylase A (EC 4.1.1.15), encoded by AGI86524.1 or AGI90924.1.
- 2-oxoglutarate + 4-aminobutanoate <=> L-glutamate + succinate semialdehyde in the system. 4-aminobutyrate transaminase;gamma-aminobutyrate transaminase;4-aminobutyrate aminotransferase (EC 2.6.1.19), encoded by AGI87563.1.
- NAD+ + succinate semialdehyde + H2O => NADH + 2 H+ + succinate in the system. succinate semialdehyde dehydrogenase, NAD+-dependent;succinate-semialdehyde dehydrogenase (NAD+) (EC 1.2.1.24), encoded by AGI90152.1.